Metabolic pathways - Georhizobium profundi (part 1 of 8)
KEGG pathway abaw01100
Organism: Georhizobium profundi (Prokaryotes > Bacteria > Alphaproteobacteria > Georhizobium)
Projected from a reference pathway through KEGG orthologs, so not all of it need apply to this organism.
Class: Pathway map

Fatty acid biosynthesis, elongation (module M00083, complete in this genome)
Step 1: Acetyl-[acyl-carrier protein] + Malonyl-[acyl-carrier protein] <=> Acetoacetyl-[acp]. Acetyl-[acyl-carrier protein] + Malonyl-[acyl-carrier protein] <=> Acetoacetyl-[acp] + CO2 + Acyl-carrier protein (R04355, EC 2.3.1.179, 2.3.1.41). Catalysed by 3-oxoacyl-[acyl-carrier-protein] synthase I: D5400_01225; 3-oxoacyl-[acyl-carrier-protein] synthase II: D5400_09225, D5400_09230, fabF (D5400_15275).
Step 2: Acetoacetyl-[acp] <=> (3R)-3-Hydroxybutanoyl-[acyl-carrier protein]. (3R)-3-Hydroxybutanoyl-[acyl-carrier protein] + NADP+ <=> Acetoacetyl-[acp] + NADPH + H+ (R04533, EC 1.1.1.100). Catalysed by 3-oxoacyl-[acyl-carrier protein] reductase: D5400_02005, D5400_02070, D5400_02170, D5400_05180, D5400_07960, D5400_10035, fabG (D5400_15285), D5400_20355.
Step 3: (3R)-3-Hydroxybutanoyl-[acyl-carrier protein] <=> But-2-enoyl-[acyl-carrier protein]. (3R)-3-Hydroxybutanoyl-[acyl-carrier protein] <=> But-2-enoyl-[acyl-carrier protein] + H2O (R04428, EC 4.2.1.59). Catalysed by 3-hydroxyacyl-[acyl-carrier protein] dehydratase / trans-2-decenoyl-[acyl-carrier protein] isomerase: fabA (D5400_01220); 3-hydroxyacyl-[acyl-carrier-protein] dehydratase: D5400_09235, fabZ (D5400_13160).
Step 4: But-2-enoyl-[acyl-carrier protein] <=> Butyryl-[acp]. Butyryl-[acp] + NAD+ <=> But-2-enoyl-[acyl-carrier protein] + NADH + H+ (R04429, EC 1.3.1.9). Catalysed by enoyl-[acyl-carrier protein] reductase I: fabI (D5400_01230), fabI (D5400_17370). Alternatively: Butyryl-[acp] + NADP+ <=> But-2-enoyl-[acyl-carrier protein] + NADPH + H+ (R04430, EC 1.3.1.10). Catalysed by enoyl-[acyl-carrier protein] reductase I: fabI.
Step 5: Butyryl-[acp] + Malonyl-[acyl-carrier protein] <=> 3-Oxohexanoyl-[acp]. Butyryl-[acp] + Malonyl-[acyl-carrier protein] <=> 3-Oxohexanoyl-[acp] + CO2 + Acyl-carrier protein (R04952, EC 2.3.1.179, 2.3.1.41). Catalysed by 3-oxoacyl-[acyl-carrier-protein] synthase I: D5400_01225; 3-oxoacyl-[acyl-carrier-protein] synthase II: D5400_09225, D5400_09230, fabF.
Step 6: 3-Oxohexanoyl-[acp] <=> (3R)-3-Hydroxyhexanoyl-[acyl-carrier protein]. (3R)-3-Hydroxyhexanoyl-[acyl-carrier protein] + NADP+ <=> 3-Oxohexanoyl-[acp] + NADPH + H+ (R04953, EC 1.1.1.100). Catalysed by 3-oxoacyl-[acyl-carrier protein] reductase: D5400_02005, D5400_02070, D5400_02170, D5400_05180, D5400_07960, D5400_10035, fabG, D5400_20355.
Step 7: (3R)-3-Hydroxyhexanoyl-[acyl-carrier protein] <=> trans-Hex-2-enoyl-[acp]. (3R)-3-Hydroxyhexanoyl-[acyl-carrier protein] <=> trans-Hex-2-enoyl-[acp] + H2O (R04954, EC 4.2.1.59). Catalysed by 3-hydroxyacyl-[acyl-carrier protein] dehydratase / trans-2-decenoyl-[acyl-carrier protein] isomerase: fabA; 3-hydroxyacyl-[acyl-carrier-protein] dehydratase: D5400_09235, fabZ.
Step 8: trans-Hex-2-enoyl-[acp] <=> Hexanoyl-[acp]. Hexanoyl-[acp] + NAD+ <=> trans-Hex-2-enoyl-[acp] + NADH + H+ (R04955, EC 1.3.1.9). Catalysed by enoyl-[acyl-carrier protein] reductase I: fabI. Alternatively: Hexanoyl-[acp] + NADP+ <=> trans-Hex-2-enoyl-[acp] + NADPH + H+ (R04956, EC 1.3.1.10). Catalysed by enoyl-[acyl-carrier protein] reductase I: fabI.
Step 9: Hexanoyl-[acp] + Malonyl-[acyl-carrier protein] <=> 3-Oxooctanoyl-[acp]. Hexanoyl-[acp] + Malonyl-[acyl-carrier protein] <=> 3-Oxooctanoyl-[acp] + CO2 + Acyl-carrier protein (R04957, EC 2.3.1.179, 2.3.1.41). Catalysed by 3-oxoacyl-[acyl-carrier-protein] synthase I: D5400_01225; 3-oxoacyl-[acyl-carrier-protein] synthase II: D5400_09225, D5400_09230, fabF.
Step 10: 3-Oxooctanoyl-[acp] <=> (3R)-3-Hydroxyoctanoyl-[acyl-carrier protein]. (3R)-3-Hydroxyoctanoyl-[acyl-carrier protein] + NADP+ <=> 3-Oxooctanoyl-[acp] + NADPH + H+ (R04536, EC 1.1.1.100). Catalysed by 3-oxoacyl-[acyl-carrier protein] reductase: D5400_02005, D5400_02070, D5400_02170, D5400_05180, D5400_07960, D5400_10035, fabG, D5400_20355.
Step 11: (3R)-3-Hydroxyoctanoyl-[acyl-carrier protein] <=> trans-Oct-2-enoyl-[acp]. (3R)-3-Hydroxyoctanoyl-[acyl-carrier protein] <=> trans-Oct-2-enoyl-[acp] + H2O (R04537, EC 4.2.1.59). Catalysed by 3-hydroxyacyl-[acyl-carrier protein] dehydratase / trans-2-decenoyl-[acyl-carrier protein] isomerase: fabA; 3-hydroxyacyl-[acyl-carrier-protein] dehydratase: D5400_09235, fabZ.
Step 12: trans-Oct-2-enoyl-[acp] <=> Octanoyl-[acp]. Octanoyl-[acp] + NAD+ <=> trans-Oct-2-enoyl-[acp] + NADH + H+ (R04958, EC 1.3.1.9). Catalysed by enoyl-[acyl-carrier protein] reductase I: fabI. Alternatively: Octanoyl-[acp] + NADP+ <=> trans-Oct-2-enoyl-[acp] + NADPH + H+ (R04959, EC 1.3.1.10). Catalysed by enoyl-[acyl-carrier protein] reductase I: fabI.
Step 13: Octanoyl-[acp] + Malonyl-[acyl-carrier protein] <=> 3-Oxodecanoyl-[acp]. Octanoyl-[acp] + Malonyl-[acyl-carrier protein] <=> 3-Oxodecanoyl-[acp] + CO2 + Acyl-carrier protein (R04960, EC 2.3.1.179, 2.3.1.41). Catalysed by 3-oxoacyl-[acyl-carrier-protein] synthase I: D5400_01225; 3-oxoacyl-[acyl-carrier-protein] synthase II: D5400_09225, D5400_09230, fabF.
Step 14: 3-Oxodecanoyl-[acp] <=> (3R)-3-Hydroxydecanoyl-[acyl-carrier protein]. (3R)-3-Hydroxydecanoyl-[acyl-carrier protein] + NADP+ <=> 3-Oxodecanoyl-[acp] + NADPH (R04534, EC 1.1.1.100). Catalysed by 3-oxoacyl-[acyl-carrier protein] reductase: D5400_02005, D5400_02070, D5400_02170, D5400_05180, D5400_07960, D5400_10035, fabG, D5400_20355.
Step 15: (3R)-3-Hydroxydecanoyl-[acyl-carrier protein] <=> trans-Dec-2-enoyl-[acp]. (3R)-3-Hydroxydecanoyl-[acyl-carrier protein] <=> trans-Dec-2-enoyl-[acp] + H2O (R04535, EC 4.2.1.59). Catalysed by 3-hydroxyacyl-[acyl-carrier protein] dehydratase / trans-2-decenoyl-[acyl-carrier protein] isomerase: fabA; 3-hydroxyacyl-[acyl-carrier-protein] dehydratase: D5400_09235, fabZ.
Step 16: trans-Dec-2-enoyl-[acp] <=> Decanoyl-[acp]. Decanoyl-[acp] + NAD+ <=> trans-Dec-2-enoyl-[acp] + NADH + H+ (R04961, EC 1.3.1.9). Catalysed by enoyl-[acyl-carrier protein] reductase I: fabI. Alternatively: Decanoyl-[acp] + NADP+ <=> trans-Dec-2-enoyl-[acp] + NADPH + H+ (R04962, EC 1.3.1.10). Catalysed by enoyl-[acyl-carrier protein] reductase I: fabI.
Step 17: Decanoyl-[acp] + Malonyl-[acyl-carrier protein] <=> 3-Oxododecanoyl-[acp]. Decanoyl-[acp] + Malonyl-[acyl-carrier protein] <=> 3-Oxododecanoyl-[acp] + CO2 + Acyl-carrier protein (R04963, EC 2.3.1.179, 2.3.1.41). Catalysed by 3-oxoacyl-[acyl-carrier-protein] synthase I: D5400_01225; 3-oxoacyl-[acyl-carrier-protein] synthase II: D5400_09225, D5400_09230, fabF.
Step 18: 3-Oxododecanoyl-[acp] <=> (3R)-3-Hydroxydodecanoyl-[acyl-carrier protein]. (3R)-3-Hydroxydodecanoyl-[acyl-carrier protein] + NADP+ <=> 3-Oxododecanoyl-[acp] + NADPH + H+ (R04964, EC 1.1.1.100). Catalysed by 3-oxoacyl-[acyl-carrier protein] reductase: D5400_02005, D5400_02070, D5400_02170, D5400_05180, D5400_07960, D5400_10035, fabG, D5400_20355.
Step 19: (3R)-3-Hydroxydodecanoyl-[acyl-carrier protein] <=> trans-Dodec-2-enoyl-[acp]. (3R)-3-Hydroxydodecanoyl-[acyl-carrier protein] <=> trans-Dodec-2-enoyl-[acp] + H2O (R04965, EC 4.2.1.59). Catalysed by 3-hydroxyacyl-[acyl-carrier protein] dehydratase / trans-2-decenoyl-[acyl-carrier protein] isomerase: fabA; 3-hydroxyacyl-[acyl-carrier-protein] dehydratase: D5400_09235, fabZ.
Step 20: trans-Dodec-2-enoyl-[acp] <=> Dodecanoyl-[acyl-carrier protein]. Dodecanoyl-[acyl-carrier protein] + NAD+ <=> trans-Dodec-2-enoyl-[acp] + NADH + H+ (R04724, EC 1.3.1.9). Catalysed by enoyl-[acyl-carrier protein] reductase I: fabI. Alternatively: Dodecanoyl-[acyl-carrier protein] + NADP+ <=> trans-Dodec-2-enoyl-[acp] + NADPH + H+ (R04725, EC 1.3.1.10). Catalysed by enoyl-[acyl-carrier protein] reductase I: fabI.
Step 21: Dodecanoyl-[acyl-carrier protein] + Malonyl-[acyl-carrier protein] <=> 3-Oxotetradecanoyl-[acp]. Dodecanoyl-[acyl-carrier protein] + Malonyl-[acyl-carrier protein] <=> 3-Oxotetradecanoyl-[acp] + CO2 + Acyl-carrier protein (R04726, EC 2.3.1.179, 2.3.1.41). Catalysed by 3-oxoacyl-[acyl-carrier-protein] synthase I: D5400_01225; 3-oxoacyl-[acyl-carrier-protein] synthase II: D5400_09225, D5400_09230, fabF.
Step 22: 3-Oxotetradecanoyl-[acp] <=> (3R)-3-Hydroxytetradecanoyl-[acyl-carrier protein]. (3R)-3-Hydroxytetradecanoyl-[acyl-carrier protein] + NADP+ <=> 3-Oxotetradecanoyl-[acp] + NADPH + H+ (R04566, EC 1.1.1.100). Catalysed by 3-oxoacyl-[acyl-carrier protein] reductase: D5400_02005, D5400_02070, D5400_02170, D5400_05180, D5400_07960, D5400_10035, fabG, D5400_20355.
Step 23: (3R)-3-Hydroxytetradecanoyl-[acyl-carrier protein] <=> trans-Tetradec-2-enoyl-[acp]. (3R)-3-Hydroxytetradecanoyl-[acyl-carrier protein] <=> trans-Tetradec-2-enoyl-[acp] + H2O (R04568, EC 4.2.1.59). Catalysed by 3-hydroxyacyl-[acyl-carrier protein] dehydratase / trans-2-decenoyl-[acyl-carrier protein] isomerase: fabA; 3-hydroxyacyl-[acyl-carrier-protein] dehydratase: D5400_09235, fabZ.
Step 24: trans-Tetradec-2-enoyl-[acp] <=> Tetradecanoyl-[acp]. Tetradecanoyl-[acp] + NAD+ <=> trans-Tetradec-2-enoyl-[acp] + NADH + H+ (R04966, EC 1.3.1.9). Catalysed by enoyl-[acyl-carrier protein] reductase I: fabI. Alternatively: Tetradecanoyl-[acp] + NADP+ <=> trans-Tetradec-2-enoyl-[acp] + NADPH + H+ (R04967, EC 1.3.1.10). Catalysed by enoyl-[acyl-carrier protein] reductase I: fabI.
Step 25: Tetradecanoyl-[acp] + Malonyl-[acyl-carrier protein] <=> 3-Oxohexadecanoyl-[acp]. Tetradecanoyl-[acp] + Malonyl-[acyl-carrier protein] <=> 3-Oxohexadecanoyl-[acp] + CO2 + Acyl-carrier protein (R04968, EC 2.3.1.179, 2.3.1.41). Catalysed by 3-oxoacyl-[acyl-carrier-protein] synthase I: D5400_01225; 3-oxoacyl-[acyl-carrier-protein] synthase II: D5400_09225, D5400_09230, fabF.
Step 26: 3-Oxohexadecanoyl-[acp] <=> (3R)-3-Hydroxypalmitoyl-[acyl-carrier protein]. (3R)-3-Hydroxypalmitoyl-[acyl-carrier protein] + NADP+ <=> 3-Oxohexadecanoyl-[acp] + NADPH + H+ (R04543, EC 1.1.1.100). Catalysed by 3-oxoacyl-[acyl-carrier protein] reductase: D5400_02005, D5400_02070, D5400_02170, D5400_05180, D5400_07960, D5400_10035, fabG, D5400_20355.
Step 27: (3R)-3-Hydroxypalmitoyl-[acyl-carrier protein] <=> trans-Hexadec-2-enoyl-[acp]. (3R)-3-Hydroxypalmitoyl-[acyl-carrier protein] <=> trans-Hexadec-2-enoyl-[acp] + H2O (R04544, EC 4.2.1.59). Catalysed by 3-hydroxyacyl-[acyl-carrier protein] dehydratase / trans-2-decenoyl-[acyl-carrier protein] isomerase: fabA; 3-hydroxyacyl-[acyl-carrier-protein] dehydratase: D5400_09235, fabZ.
Step 28: trans-Hexadec-2-enoyl-[acp] <=> Hexadecanoyl-[acp]. Hexadecanoyl-[acp] + NAD+ <=> trans-Hexadec-2-enoyl-[acp] + NADH + H+ (R04969, EC 1.3.1.9). Catalysed by enoyl-[acyl-carrier protein] reductase I: fabI. Alternatively: Hexadecanoyl-[acp] + NADP+ <=> trans-Hexadec-2-enoyl-[acp] + NADPH + H+ (R04970, EC 1.3.1.10). Catalysed by enoyl-[acyl-carrier protein] reductase I: fabI.

Citrate cycle (TCA cycle, Krebs cycle) (module M00009, complete in this genome)
Step 1: Acetyl-CoA + Oxaloacetate <=> Citrate. Citrate + CoA <=> Acetyl-CoA + H2O + Oxaloacetate (R00351, EC 2.3.3.1). Catalysed by citrate synthase: gltA (D5400_13520), D5400_20300.
Step 2: Citrate <=> Isocitrate. Citrate <=> cis-Aconitate + H2O (R01325, EC 4.2.1.3). Catalysed by aconitate hydratase: acnA (D5400_03095). Then: Isocitrate <=> cis-Aconitate + H2O (R01900, EC 4.2.1.3). Catalysed by aconitate hydratase: acnA. Alternatively: Citrate <=> Isocitrate (R01324, EC 4.2.1.3). Catalysed by aconitate hydratase: acnA.
Step 3: Isocitrate <=> 2-Oxoglutarate. Isocitrate + NADP+ <=> Oxalosuccinate + NADPH + H+ (R01899, EC 1.1.1.42). Catalysed by isocitrate dehydrogenase: D5400_11120. Then: Oxalosuccinate <=> 2-Oxoglutarate + CO2 (R00268, EC 1.1.1.42). Catalysed by isocitrate dehydrogenase: D5400_11120. Alternatively: Isocitrate + NADP+ <=> 2-Oxoglutarate + CO2 + NADPH + H+ (R00267, EC 1.1.1.42). Catalysed by isocitrate dehydrogenase: D5400_11120. Alternatively: Isocitrate + NAD+ <=> 2-Oxoglutarate + CO2 + NADH + H+ (R00709, EC 1.1.1.41). Catalysed by isocitrate dehydrogenase (NAD+): D5400_04200.
Step 4: 2-Oxoglutarate + Enzyme N6-(lipoyl)lysine => [Dihydrolipoyllysine-residue succinyltransferase] S-succinyldihydrolipoyllysine. 2-Oxoglutarate + Thiamin diphosphate <=> 3-Carboxy-1-hydroxypropyl-ThPP + CO2 (R00621, EC 1.2.4.2). Catalysed by 2-oxoglutarate dehydrogenase E1 component: D5400_03290. Then: 3-Carboxy-1-hydroxypropyl-ThPP + Enzyme N6-(lipoyl)lysine <=> [Dihydrolipoyllysine-residue succinyltransferase] S-succinyldihydrolipoyllysine + Thiamin diphosphate (R03316, EC 1.2.4.2). Catalysed by 2-oxoglutarate dehydrogenase E1 component: D5400_03290. Alternatively: 2-Oxoglutarate + Enzyme N6-(lipoyl)lysine <=> [Dihydrolipoyllysine-residue succinyltransferase] S-succinyldihydrolipoyllysine + CO2 (R01700, EC 1.2.4.2). Catalysed by 2-oxoglutarate dehydrogenase E1 component: D5400_03290.
Step 5: [Dihydrolipoyllysine-residue succinyltransferase] S-succinyldihydrolipoyllysine => Succinyl-CoA + Enzyme N6-(dihydrolipoyl)lysine. Succinyl-CoA + Enzyme N6-(dihydrolipoyl)lysine <=> CoA + [Dihydrolipoyllysine-residue succinyltransferase] S-succinyldihydrolipoyllysine (R02570, EC 2.3.1.61). Catalysed by 2-oxoglutarate dehydrogenase E2 component (dihydrolipoamide succinyltransferase): odhB (D5400_03295).
Step 6: Enzyme N6-(dihydrolipoyl)lysine <=> Enzyme N6-(lipoyl)lysine. Enzyme N6-(dihydrolipoyl)lysine + NAD+ <=> Enzyme N6-(lipoyl)lysine + NADH + H+ (R07618, EC 1.8.1.4). Catalysed by dihydrolipoyl dehydrogenase: D5400_03300, lpdA (D5400_03370), lpdA (D5400_13285).
Step 7: Succinyl-CoA <=> Succinate. ATP + Succinate + CoA <=> ADP + Orthophosphate + Succinyl-CoA (R00405, EC 6.2.1.5). Catalysed by succinyl-CoA synthetase alpha subunit: sucD (D5400_03285); succinyl-CoA synthetase beta subunit: D5400_03280.
Step 8: Succinate <=> Fumarate. Quinone + Succinate <=> Hydroquinone + Fumarate (R02164, EC 1.3.5.1). Catalysed by succinate dehydrogenase flavoprotein subunit: D5400_03240; succinate dehydrogenase iron-sulfur subunit: D5400_03245; succinate dehydrogenase cytochrome b subunit: sdhC (D5400_03230); succinate dehydrogenase membrane anchor subunit: sdhD (D5400_03235).
Step 9: Fumarate <=> (S)-Malate. (S)-Malate <=> Fumarate + H2O (R01082, EC 4.2.1.2). Catalysed by fumarate hydratase, class I: D5400_12405; fumarate hydratase, class II: fumC (D5400_19005).
Step 10: (S)-Malate <=> Oxaloacetate. (S)-Malate + NAD+ <=> Oxaloacetate + NADH + H+ (R00342, EC 1.1.1.37). Catalysed by malate dehydrogenase: mdh (D5400_03275).

Pentose phosphate pathway (Pentose phosphate cycle) (module M00004, complete in this genome)
Step 1: beta-D-Glucose 6-phosphate <=> D-Glucono-1,5-lactone 6-phosphate. beta-D-Glucose 6-phosphate + NADP+ <=> D-Glucono-1,5-lactone 6-phosphate + NADPH + H+ (R02736, EC 1.1.1.363, 1.1.1.49). Catalysed by glucose-6-phosphate 1-dehydrogenase: zwf (D5400_06045). Alternatively: beta-D-Glucose 6-phosphate + NAD+ <=> D-Glucono-1,5-lactone 6-phosphate + NADH + H+ (R10907, EC 1.1.1.363). Catalysed by glucose-6-phosphate 1-dehydrogenase: zwf.
Step 2: D-Glucono-1,5-lactone 6-phosphate <=> 6-Phospho-D-gluconate. D-Glucono-1,5-lactone 6-phosphate + H2O <=> 6-Phospho-D-gluconate (R02035, EC 3.1.1.31). Catalysed by 6-phosphogluconolactonase: pgl (D5400_06040).
Step 3: 6-Phospho-D-gluconate <=> D-Ribulose 5-phosphate. 6-Phospho-D-gluconate + NADP+ <=> D-Ribulose 5-phosphate + CO2 + NADPH + H+ (R01528, EC 1.1.1.44). Catalysed by 6-phosphogluconate dehydrogenase: gndA (D5400_09250). Alternatively: 6-Phospho-D-gluconate + NAD+ <=> D-Ribulose 5-phosphate + CO2 + NADH + H+ (R10221, EC 1.1.1.343). Catalysed by 6-phosphogluconate dehydrogenase: gndA.
Step 4: D-Ribulose 5-phosphate <=> D-Xylulose 5-phosphate (R01529, EC 5.1.3.1). Catalysed by ribulose-phosphate 3-epimerase: D5400_11235.
Step 5: From the product of step 3: D-Ribulose 5-phosphate <=> D-Ribose 5-phosphate. D-Ribose 5-phosphate <=> D-Ribulose 5-phosphate (R01056, EC 5.3.1.6). Catalysed by ribose 5-phosphate isomerase A: rpiA (D5400_11390); ribose 5-phosphate isomerase B: rpiB (D5400_18420).
Step 6: D-Ribose 5-phosphate + D-Xylulose 5-phosphate <=> Sedoheptulose 7-phosphate + D-Glyceraldehyde 3-phosphate. Sedoheptulose 7-phosphate + D-Glyceraldehyde 3-phosphate <=> D-Ribose 5-phosphate + D-Xylulose 5-phosphate (R01641, EC 2.2.1.1). Catalysed by transketolase: tkt (D5400_19375).
Step 7: Sedoheptulose 7-phosphate + D-Glyceraldehyde 3-phosphate <=> D-Erythrose 4-phosphate + D-Fructose 6-phosphate (R08575, EC 2.2.1.2). Catalysed by transaldolase: fsa (D5400_03380).
Step 8: D-Erythrose 4-phosphate + D-Xylulose 5-phosphate <=> D-Fructose 6-phosphate + D-Glyceraldehyde 3-phosphate. D-Fructose 6-phosphate + D-Glyceraldehyde 3-phosphate <=> D-Erythrose 4-phosphate + D-Xylulose 5-phosphate (R01067, EC 2.2.1.1). Catalysed by transketolase: tkt.
Step 9: D-Fructose 6-phosphate <=> alpha-D-Glucose 6-phosphate. alpha-D-Glucose 6-phosphate <=> D-Fructose 6-phosphate (R13199, EC 5.3.1.9). Catalysed by glucose-6-phosphate isomerase: D5400_05210.
Step 10: alpha-D-Glucose 6-phosphate <=> beta-D-Glucose 6-phosphate (R02739, EC 5.3.1.9). Catalysed by glucose-6-phosphate isomerase: D5400_05210.

Valine/isoleucine biosynthesis, pyruvate => valine / 2-oxobutanoate => isoleucine (module M00019, complete in this genome)
Step 1: Pyruvate <=> (S)-2-Acetolactate. (S)-2-Acetolactate + CO2 <=> 2 Pyruvate (R00226, EC 2.2.1.6). Catalysed by acetolactate synthase I/II/III large subunit: D5400_08195, D5400_08625; acetolactate synthase I/III small subunit: ilvN (D5400_08630).
Step 2: (S)-2-Acetolactate <=> 3-Hydroxy-3-methyl-2-oxobutanoic acid (R05071, EC 1.1.1.86). Catalysed by ketol-acid reductoisomerase: ilvC (D5400_08685).
Step 3: 3-Hydroxy-3-methyl-2-oxobutanoic acid => (R)-2,3-Dihydroxy-3-methylbutanoate. (R)-2,3-Dihydroxy-3-methylbutanoate + NADP+ <=> 3-Hydroxy-3-methyl-2-oxobutanoic acid + NADPH + H+ (R04440, EC 1.1.1.86). Catalysed by ketol-acid reductoisomerase: ilvC.
  Alternative to steps 2-3: (S)-2-Acetolactate => (R)-2,3-Dihydroxy-3-methylbutanoate. (R)-2,3-Dihydroxy-3-methylbutanoate + NADP+ <=> (S)-2-Acetolactate + NADPH + H+ (R04439, EC 1.1.1.86). Catalysed by ketol-acid reductoisomerase: ilvC.
Step 4: (R)-2,3-Dihydroxy-3-methylbutanoate <=> 3-Methyl-2-oxobutanoic acid. (R)-2,3-Dihydroxy-3-methylbutanoate <=> 3-Methyl-2-oxobutanoic acid + H2O (R04441, EC 4.2.1.9). Catalysed by dihydroxy-acid dehydratase: D5400_07685, ilvD (D5400_13800).
Step 5: 3-Methyl-2-oxobutanoic acid <=> L-Valine. L-Valine + 2-Oxoglutarate <=> 3-Methyl-2-oxobutanoic acid + L-Glutamate (R01214, EC 2.6.1.42). Catalysed by branched-chain amino acid aminotransferase: D5400_07760, D5400_16740.
Step 6: New starting compound: 2-Oxobutanoate <=> (S)-2-Aceto-2-hydroxybutanoate. Pyruvate + 2-Oxobutanoate <=> (S)-2-Aceto-2-hydroxybutanoate + CO2 (R08648, EC 2.2.1.6). Catalysed by acetolactate synthase I/II/III large subunit: D5400_08195, D5400_08625; acetolactate synthase I/III small subunit: ilvN.
Step 7: (S)-2-Aceto-2-hydroxybutanoate <=> (R)-3-Hydroxy-3-methyl-2-oxopentanoate (R05069, EC 1.1.1.86). Catalysed by ketol-acid reductoisomerase: ilvC.
Step 8: (R)-3-Hydroxy-3-methyl-2-oxopentanoate => (R)-2,3-Dihydroxy-3-methylpentanoate. (R)-2,3-Dihydroxy-3-methylpentanoate + NADP+ <=> (R)-3-Hydroxy-3-methyl-2-oxopentanoate + NADPH + H+ (R05068, EC 1.1.1.86). Catalysed by ketol-acid reductoisomerase: ilvC.
Step 9: (R)-2,3-Dihydroxy-3-methylpentanoate <=> (S)-3-Methyl-2-oxopentanoic acid. (R)-2,3-Dihydroxy-3-methylpentanoate <=> (S)-3-Methyl-2-oxopentanoic acid + H2O (R05070, EC 4.2.1.9). Catalysed by dihydroxy-acid dehydratase: D5400_07685, ilvD.
Step 10: (S)-3-Methyl-2-oxopentanoic acid <=> L-Isoleucine. L-Isoleucine + 2-Oxoglutarate <=> (S)-3-Methyl-2-oxopentanoic acid + L-Glutamate (R02199, EC 2.6.1.42). Catalysed by branched-chain amino acid aminotransferase: D5400_07760, D5400_16740.

De novo purine biosynthesis, PRPP + glutamine => IMP (module M00048, complete in this genome)
Step 1: 5-Phospho-alpha-D-ribose 1-diphosphate + L-Glutamine <=> 5-Phosphoribosylamine. 5-Phosphoribosylamine + Diphosphate + L-Glutamate <=> L-Glutamine + 5-Phospho-alpha-D-ribose 1-diphosphate + H2O (R01072, EC 2.4.2.14). Catalysed by amidophosphoribosyltransferase: D5400_15370.
Step 2: 5-Phosphoribosylamine <=> 5'-Phosphoribosylglycinamide. ATP + 5-Phosphoribosylamine + Glycine <=> ADP + Orthophosphate + 5'-Phosphoribosylglycinamide (R04144, EC 6.3.4.13). Catalysed by phosphoribosylamine---glycine ligase: purD (D5400_17460).
Step 3: 5'-Phosphoribosylglycinamide <=> 5'-Phosphoribosyl-N-formylglycinamide. 10-Formyltetrahydrofolate + 5'-Phosphoribosylglycinamide <=> Tetrahydrofolate + 5'-Phosphoribosyl-N-formylglycinamide (R04325, EC 2.1.2.2). Catalysed by phosphoribosylglycinamide formyltransferase 1: D5400_15125.
Step 4: 5'-Phosphoribosyl-N-formylglycinamide <=> 2-(Formamido)-N1-(5'-phosphoribosyl)acetamidine. ATP + 5'-Phosphoribosyl-N-formylglycinamide + L-Glutamine + H2O <=> ADP + Orthophosphate + 2-(Formamido)-N1-(5'-phosphoribosyl)acetamidine + L-Glutamate (R04463, EC 6.3.5.3). Catalysed by phosphoribosylformylglycinamidine synthase subunit PurS: purS (D5400_11200); phosphoribosylformylglycinamidine synthase subunit PurQ / glutaminase: purQ (D5400_11185); phosphoribosylformylglycinamidine synthase subunit PurL: purL (D5400_11175).
Step 5: 2-(Formamido)-N1-(5'-phosphoribosyl)acetamidine <=> Aminoimidazole ribotide. ATP + 2-(Formamido)-N1-(5'-phosphoribosyl)acetamidine <=> ADP + Orthophosphate + Aminoimidazole ribotide (R04208, EC 6.3.3.1). Catalysed by phosphoribosylformylglycinamidine cyclo-ligase: D5400_15120.
Step 6: Aminoimidazole ribotide <=> 5-Carboxyamino-1-(5-phospho-D-ribosyl)imidazole. ATP + Aminoimidazole ribotide + HCO3- <=> ADP + Orthophosphate + 5-Carboxyamino-1-(5-phospho-D-ribosyl)imidazole (R07404, EC 6.3.4.18). Catalysed by 5-(carboxyamino)imidazole ribonucleotide synthase: D5400_19420.
Step 7: 5-Carboxyamino-1-(5-phospho-D-ribosyl)imidazole <=> 1-(5-Phospho-D-ribosyl)-5-amino-4-imidazolecarboxylate (R07405, EC 5.4.99.18). Catalysed by 5-(carboxyamino)imidazole ribonucleotide mutase: purE (D5400_19425).
Step 8: 1-(5-Phospho-D-ribosyl)-5-amino-4-imidazolecarboxylate <=> 1-(5'-Phosphoribosyl)-5-amino-4-(N-succinocarboxamide)-imidazole. ATP + 1-(5-Phospho-D-ribosyl)-5-amino-4-imidazolecarboxylate + L-Aspartate <=> ADP + Orthophosphate + 1-(5'-Phosphoribosyl)-5-amino-4-(N-succinocarboxamide)-imidazole (R04591, EC 6.3.2.6). Catalysed by phosphoribosylaminoimidazole-succinocarboxamide synthase: D5400_11205.
Step 9: 1-(5'-Phosphoribosyl)-5-amino-4-(N-succinocarboxamide)-imidazole <=> 1-(5'-Phosphoribosyl)-5-amino-4-imidazolecarboxamide. 1-(5'-Phosphoribosyl)-5-amino-4-(N-succinocarboxamide)-imidazole <=> Fumarate + 1-(5'-Phosphoribosyl)-5-amino-4-imidazolecarboxamide (R04559, EC 4.3.2.2). Catalysed by adenylosuccinate lyase: D5400_11230.
Step 10: 1-(5'-Phosphoribosyl)-5-amino-4-imidazolecarboxamide <=> 1-(5'-Phosphoribosyl)-5-formamido-4-imidazolecarboxamide. 10-Formyltetrahydrofolate + 1-(5'-Phosphoribosyl)-5-amino-4-imidazolecarboxamide <=> Tetrahydrofolate + 1-(5'-Phosphoribosyl)-5-formamido-4-imidazolecarboxamide (R04560, EC 2.1.2.3). Catalysed by phosphoribosylaminoimidazolecarboxamide formyltransferase / IMP cyclohydrolase: purH (D5400_02680).
Step 11: 1-(5'-Phosphoribosyl)-5-formamido-4-imidazolecarboxamide <=> IMP. IMP + H2O <=> 1-(5'-Phosphoribosyl)-5-formamido-4-imidazolecarboxamide (R01127, EC 3.5.4.10). Catalysed by phosphoribosylaminoimidazolecarboxamide formyltransferase / IMP cyclohydrolase: purH.

Histidine biosynthesis, PRPP => histidine (module M00026, complete in this genome)
Step 1: 5-Phospho-alpha-D-ribose 1-diphosphate <=> 1-(5-Phospho-D-ribosyl)-ATP. 1-(5-Phospho-D-ribosyl)-ATP + Diphosphate <=> ATP + 5-Phospho-alpha-D-ribose 1-diphosphate (R01071, EC 2.4.2.17). Catalysed by ATP phosphoribosyltransferase: D5400_19015.
Step 2: 1-(5-Phospho-D-ribosyl)-ATP <=> Phosphoribosyl-AMP. 1-(5-Phospho-D-ribosyl)-ATP + H2O <=> Phosphoribosyl-AMP + Diphosphate (R04035, EC 3.6.1.31). Catalysed by phosphoribosyl-ATP pyrophosphohydrolase: D5400_02515.
Step 3: Phosphoribosyl-AMP <=> 5-(5-Phospho-D-ribosylaminoformimino)-1-(5-phosphoribosyl)-imidazole-4-carboxamide. Phosphoribosyl-AMP + H2O <=> 5-(5-Phospho-D-ribosylaminoformimino)-1-(5-phosphoribosyl)-imidazole-4-carboxamide (R04037, EC 3.5.4.19). Catalysed by phosphoribosyl-AMP cyclohydrolase: hisI (D5400_11510).
Step 4: 5-(5-Phospho-D-ribosylaminoformimino)-1-(5-phosphoribosyl)-imidazole-4-carboxamide <=> N-(5'-Phospho-D-1'-ribulosylformimino)-5-amino-1-(5''-phospho-D-ribosyl)-4-imidazolecarboxamide (R04640, EC 5.3.1.16). Catalysed by phosphoribosylformimino-5-aminoimidazole carboxamide ribotide isomerase: hisA (D5400_02525).
Step 5: N-(5'-Phospho-D-1'-ribulosylformimino)-5-amino-1-(5''-phospho-D-ribosyl)-4-imidazolecarboxamide <=> D-erythro-1-(Imidazol-4-yl)glycerol 3-phosphate. N-(5'-Phospho-D-1'-ribulosylformimino)-5-amino-1-(5''-phospho-D-ribosyl)-4-imidazolecarboxamide + L-Glutamine <=> D-erythro-1-(Imidazol-4-yl)glycerol 3-phosphate + 1-(5'-Phosphoribosyl)-5-amino-4-imidazolecarboxamide + L-Glutamate (R04558, EC 4.3.2.10). Catalysed by imidazole glycerol-phosphate synthase subunit HisF: hisF (D5400_02520); imidazole glycerol-phosphate synthase subunit HisH: hisH (D5400_02530).
Step 6: D-erythro-1-(Imidazol-4-yl)glycerol 3-phosphate <=> 3-(Imidazol-4-yl)-2-oxopropyl phosphate. D-erythro-1-(Imidazol-4-yl)glycerol 3-phosphate <=> 3-(Imidazol-4-yl)-2-oxopropyl phosphate + H2O (R03457, EC 4.2.1.19). Catalysed by imidazoleglycerol-phosphate dehydratase: hisB (D5400_02540).
Step 7: 3-(Imidazol-4-yl)-2-oxopropyl phosphate <=> L-Histidinol phosphate. L-Histidinol phosphate + 2-Oxoglutarate <=> 3-(Imidazol-4-yl)-2-oxopropyl phosphate + L-Glutamate (R03243, EC 2.6.1.9). Catalysed by histidinol-phosphate aminotransferase: D5400_16415, D5400_20990.
Step 8: L-Histidinol phosphate <=> L-Histidinol. L-Histidinol phosphate + H2O <=> L-Histidinol + Orthophosphate (R03013, EC 3.1.3.15). Catalysed by histidinol-phosphatase: hisN (D5400_19645).
Step 9: L-Histidinol <=> L-Histidinal. L-Histidinol + NAD+ <=> L-Histidinal + NADH + H+ (R03012, EC 1.1.1.23). Catalysed by histidinol dehydrogenase: hisD (D5400_05630).
Step 10: L-Histidinal <=> L-Histidine. L-Histidinal + H2O + NAD+ <=> L-Histidine + NADH + H+ (R01163, EC 1.1.1.23). Catalysed by histidinol dehydrogenase: hisD.

Lysine biosynthesis, succinyl-DAP pathway, aspartate => lysine (module M00016, complete in this genome)
Step 1: L-Aspartate <=> 4-Phospho-L-aspartate. ATP + L-Aspartate <=> ADP + 4-Phospho-L-aspartate (R00480, EC 2.7.2.4). Catalysed by aspartate kinase: D5400_05115, D5400_20740.
Step 2: 4-Phospho-L-aspartate <=> L-Aspartate 4-semialdehyde. L-Aspartate 4-semialdehyde + Orthophosphate + NADP+ <=> 4-Phospho-L-aspartate + NADPH + H+ (R02291, EC 1.2.1.11). Catalysed by aspartate-semialdehyde dehydrogenase: D5400_02765.
Step 3: L-Aspartate 4-semialdehyde <=> (2S,4S)-4-Hydroxy-2,3,4,5-tetrahydrodipicolinate. L-Aspartate 4-semialdehyde + Pyruvate <=> (2S,4S)-4-Hydroxy-2,3,4,5-tetrahydrodipicolinate + H2O (R10147, EC 4.3.3.7). Catalysed by 4-hydroxy-tetrahydrodipicolinate synthase: D5400_15620.
Step 4: (2S,4S)-4-Hydroxy-2,3,4,5-tetrahydrodipicolinate <=> 2,3,4,5-Tetrahydrodipicolinate. 2,3,4,5-Tetrahydrodipicolinate + NAD+ + H2O <=> (2S,4S)-4-Hydroxy-2,3,4,5-tetrahydrodipicolinate + NADH + H+ (R04198, EC 1.17.1.8). Catalysed by 4-hydroxy-tetrahydrodipicolinate reductase: D5400_01650. Alternatively: 2,3,4,5-Tetrahydrodipicolinate + NADP+ + H2O <=> (2S,4S)-4-Hydroxy-2,3,4,5-tetrahydrodipicolinate + NADPH + H+ (R04199, EC 1.17.1.8). Catalysed by 4-hydroxy-tetrahydrodipicolinate reductase: D5400_01650.
Step 5: 2,3,4,5-Tetrahydrodipicolinate <=> N-Succinyl-2-L-amino-6-oxoheptanedioate. Succinyl-CoA + 2,3,4,5-Tetrahydrodipicolinate + H2O <=> CoA + N-Succinyl-2-L-amino-6-oxoheptanedioate (R04365, EC 2.3.1.117). Catalysed by 2,3,4,5-tetrahydropyridine-2,6-dicarboxylate N-succinyltransferase: dapD (D5400_00060).
Step 6: N-Succinyl-2-L-amino-6-oxoheptanedioate <=> N-Succinyl-LL-2,6-diaminoheptanedioate. N-Succinyl-LL-2,6-diaminoheptanedioate + 2-Oxoglutarate <=> N-Succinyl-2-L-amino-6-oxoheptanedioate + L-Glutamate (R04475, EC 2.6.1.17). Catalysed by acetylornithine/N-succinyldiaminopimelate aminotransferase: D5400_05325.
Step 7: N-Succinyl-LL-2,6-diaminoheptanedioate <=> LL-2,6-Diaminoheptanedioate. N-Succinyl-LL-2,6-diaminoheptanedioate + H2O <=> Succinate + LL-2,6-Diaminoheptanedioate (R02734, EC 3.5.1.18). Catalysed by succinyl-diaminopimelate desuccinylase: D5400_00070, D5400_01345.
Step 8: LL-2,6-Diaminoheptanedioate <=> meso-2,6-Diaminoheptanedioate (R02735, EC 5.1.1.7). Catalysed by diaminopimelate epimerase: D5400_03150.
Step 9: meso-2,6-Diaminoheptanedioate <=> L-Lysine. meso-2,6-Diaminoheptanedioate <=> L-Lysine + CO2 (R00451, EC 4.1.1.20). Catalysed by diaminopimelate decarboxylase: lysA (D5400_20920).

C5 isoprenoid biosynthesis, non-mevalonate pathway (module M00096, complete in this genome)
Step 1: D-Glyceraldehyde 3-phosphate + Pyruvate <=> 1-Deoxy-D-xylulose 5-phosphate. Pyruvate + D-Glyceraldehyde 3-phosphate <=> 1-Deoxy-D-xylulose 5-phosphate + CO2 (R05636, EC 2.2.1.7). Catalysed by 1-deoxy-D-xylulose-5-phosphate synthase: D5400_04890, D5400_17405.
Step 2: 1-Deoxy-D-xylulose 5-phosphate <=> 2-C-Methyl-D-erythritol 4-phosphate. 2-C-Methyl-D-erythritol 4-phosphate + NADP+ <=> 1-Deoxy-D-xylulose 5-phosphate + NADPH + H+ (R05688, EC 1.1.1.267). Catalysed by 1-deoxy-D-xylulose-5-phosphate reductoisomerase: D5400_04935.
Step 3: 2-C-Methyl-D-erythritol 4-phosphate <=> 4-(Cytidine 5'-diphospho)-2-C-methyl-D-erythritol. 2-C-Methyl-D-erythritol 4-phosphate + CTP <=> 4-(Cytidine 5'-diphospho)-2-C-methyl-D-erythritol + Diphosphate (R05633, EC 2.7.7.60). Catalysed by 2-C-methyl-D-erythritol 4-phosphate cytidylyltransferase / 2-C-methyl-D-erythritol 2,4-cyclodiphosphate synthase: D5400_12810.
Step 4: 4-(Cytidine 5'-diphospho)-2-C-methyl-D-erythritol <=> 2-Phospho-4-(cytidine 5'-diphospho)-2-C-methyl-D-erythritol. 4-(Cytidine 5'-diphospho)-2-C-methyl-D-erythritol + ATP <=> 2-Phospho-4-(cytidine 5'-diphospho)-2-C-methyl-D-erythritol + ADP (R05634, EC 2.7.1.148). Catalysed by 4-diphosphocytidyl-2-C-methyl-D-erythritol kinase: D5400_17515.
Step 5: 2-Phospho-4-(cytidine 5'-diphospho)-2-C-methyl-D-erythritol <=> 2-C-Methyl-D-erythritol 2,4-cyclodiphosphate. 2-Phospho-4-(cytidine 5'-diphospho)-2-C-methyl-D-erythritol <=> 2-C-Methyl-D-erythritol 2,4-cyclodiphosphate + CMP (R05637, EC 4.6.1.12). Catalysed by 2-C-methyl-D-erythritol 4-phosphate cytidylyltransferase / 2-C-methyl-D-erythritol 2,4-cyclodiphosphate synthase: D5400_12810.
Step 6: 2-C-Methyl-D-erythritol 2,4-cyclodiphosphate <=> 1-Hydroxy-2-methyl-2-butenyl 4-diphosphate. 2-C-Methyl-D-erythritol 2,4-cyclodiphosphate + 2 Reduced ferredoxin <=> 1-Hydroxy-2-methyl-2-butenyl 4-diphosphate + H2O + 2 Oxidized ferredoxin (R08689, EC 1.17.7.1). Catalysed by (E)-4-hydroxy-3-methylbut-2-enyl-diphosphate synthase: D5400_04630. Alternatively: 1-Hydroxy-2-methyl-2-butenyl 4-diphosphate + H2O + Oxidized flavodoxin <=> 2-C-Methyl-D-erythritol 2,4-cyclodiphosphate + Reduced flavodoxin (R10859, EC 1.17.7.3). Catalysed by (E)-4-hydroxy-3-methylbut-2-enyl-diphosphate synthase: D5400_04630.
